One subsystem of AGORA2 Enterococcus faecium UAA910, a genome-scale metabolic model of Enterococcus faecium UAA910, version 2.01: 12 reactions and 12 genes.

1. L-arabinitol:NADP oxidoreductase, EC 1.1.1.21
   L-arabinitol + NADP+ <=> L-arabinose + H+ + NADPH  (cytosol)
   Genes: SMO_RS14975

2. L-arabinose isomerase, EC 5.3.1.4
   L-arabinose <=> L-Ribulose  (cytosol)
   Genes: SMO_RS06180

3. glucuronate isomerase (D-glucuronate), EC 5.3.1.12
   D-glucuronate <=> D-Fructuronate  (cytosol)
   Genes: SMO_RS12850

4. Mannonate oxidoreductase, EC 1.1.1.57
   D-Mannonate + NAD+ <=> D-Fructuronate + H+ + NADH  (cytosol)
   Genes: SMO_RS13210

5. glucuronate isomerase (D-galacturonate), EC 5.3.1.12
   D-Galacturonate <=> D-Tagaturonate  (cytosol)
   Genes: SMO_RS12850

6. tagaturonate reductase, EC 1.1.1.58
   D-Altronate + NAD+ <=> H+ + NADH + D-Tagaturonate  (cytosol)
   Genes: SMO_RS12860

7. D-mannonate hydrolyase, EC 4.2.1.8
   D-Mannonate => 2-Dehydro-3-deoxy-D-gluconate + H2O  (cytosol)
   Genes: SMO_RS13215

8. 2-dehydro-3-deoxygluconokinase, EC 2.7.1.178, 2.7.1.45
   2-Dehydro-3-deoxy-D-gluconate + ATP => 2-Dehydro-3-deoxy-D-gluconate 6-phosphate + ADP + H+  (cytosol)
   Genes: SMO_RS04560

9. L-ribulose-5-phosphate 3-epimerase, EC 5.1.3.22, 5.-.-.-
   L-Ribulose 5-phosphate <=> L-Xylulose 5-phosphate  (cytosol)
   Genes: 1157477.3.579_38.peg

10. L-ribulose-phosphate 4-epimerase, EC 5.1.3.4
   L-Ribulose 5-phosphate <=> D-xylulose 5-phosphate(2-)  (cytosol)
   Genes: SMO_RS15085 or SMO_RS06185

11. Rhamnulokinase, EC 2.7.1.5
   ATP + L-xylulose <=> ADP + H+ + L-Xylulose 1-phosphate  (cytosol)
   Genes: SMO_RS04525

12. UDPglucoseNAD+ oxidoreductase, EC 1.1.1.22
   H2O + 2 NAD+ + UDPglucose <=> 3 H+ + 2 NADH + UDP-D-glucuronate  (cytosol)
   Genes: SMO_RS17240

Genes: SMO_RS14975, SMO_RS06180, SMO_RS04560, SMO_RS12850, SMO_RS13210, SMO_RS13215, 1157477.3.579_38.peg, SMO_RS15085, SMO_RS06185, SMO_RS04525, SMO_RS12860, SMO_RS17240

Subsystem: Pentose and glucuronate interconversions